Tyrosine metabolism in Bacteroides caccae
Subsystem of 47678.1147 (emmamglass/PATHGENN), a genome-scale metabolic model of Bacteroides caccae. It holds 5 reactions and 4 genes.
The model file names no subsystems; reactions are grouped by the subsystem or pathway that their identifiers have in BiGG, VMH, KEGG or MetaCyc, so a group may be only a fragment of its pathway.
Identifiers like bfb:VU15_18020 are KEGG genes, often of other species, which seem to stand in for this genome's matching genes.

reaction | equation | compartment | EC | gene rule | PMID
rxn00801_c: 3-Fumarylpyruvate Fumarylhydrolase | 3-Fumarylpyruvate + H2O -> Pyruvate + H+ + Fumarate | cytosol | 3.7.1.-, 3.7.1.20, 3.7.1.5 | bfb:VU15_18020 | -
rxn01203_c: rxn01203 | 4-Oxobutanoate + Pyruvate <-> 2,4-Dihydroxyhept-2-enedioate | cytosol | 4.1.2.- | ock:EXM22_17215 | -
rxn38318_c: 3,4-Dihydroxyphenylglycolaldehyde Reductase | 3,4-Dihydroxymandelaldehyde + NADH + H+ <-> 3,4-Dihydroxyphenylethyleneglycol + NAD | cytosol | 1.1.1.1 | bfr:BF1290 | -
rxn02363_c: 3-Hydroxyphenylacetate,NADH:oxygen oxidoreductase (3-hydroxylating) | 3-Hydroxyphenylacetate + NADH + O2 + H+ -> Homoprotocatechuate + H2O + NAD | cytosol | 1.14.13.3, 1.14.14.9 | psil:PMA3_18105 | -
rxn01945_c: 4-hydroxyphenylacetate,NADH:oxygen oxidoreductase (3-hydroxylating) | 4-Hydroxyphenylacetate + NADH + O2 + H+ -> Homoprotocatechuate + H2O + NAD | cytosol | 1.14.13.3, 1.14.14.9 | psil:PMA3_18105 | -

Genes: bfb:VU15_18020, bfr:BF1290, psil:PMA3_18105, ock:EXM22_17215